One subsystem of AGORA2 Campylobacter jejuni jejuni NCTC 11168, a genome-scale metabolic model of Campylobacter jejuni jejuni NCTC 11168, version 2.01: 3 reactions and 3 genes.

1. 5aizc decarboxylase, EC 4.1.1.21
   5-amino-1-(5-phospho-D-ribosyl)imidazole-4-carboxylate + proton => 5-amino-1-(5-phospho-D-ribosyl)imidazole + Carbon dioxide  (cytosol)
   Genes: 192222.29.peg.689

2. adenosine hydrolase, EC 3.2.2.8
   Adenosine + Water => Adenine + D-ribose  (cytosol)
   Genes: 192222.29.peg.329

3. Xanthine phosphoribosyltransferase, reversible, EC 2.4.2.22, 2.4.2.8
   Diphosphate + Xanthosine 5-phosphate <=> 5-Phospho-alpha-D-ribose 1-diphosphate + Xanthine  (cytosol)
   Genes: 192222.29.peg.1340

Genes: 192222.29.peg.689, 192222.29.peg.329, 192222.29.peg.1340

Subsystem: Purine catabolism